A KEGG organism pathway
Organism: Halocatena salina (Prokaryotes > Archaea > Methanobacteriota > Halocatena)
Projected from a reference pathway through KEGG orthologs, so not all of it need apply to this organism.

[Reaction sequence 1]
(1) Pyruvate => (S)-2-Acetolactate. (S)-2-Acetolactate + CO2 <=> 2 Pyruvate (R00226, EC 2.2.1.6). Catalysed by acetolactate synthase I/II/III large subunit: MW046_02700, ilvB (MW046_12570), MW046_15075; acetolactate synthase I/III small subunit: ilvN (MW046_12565).
(2) (S)-2-Acetolactate <=> 3-Hydroxy-3-methyl-2-oxobutanoic acid (R05071, EC 1.1.1.86). Catalysed by ketol-acid reductoisomerase: ilvC (MW046_12560).
(3) 3-Hydroxy-3-methyl-2-oxobutanoic acid => (R)-2,3-Dihydroxy-3-methylbutanoate. (R)-2,3-Dihydroxy-3-methylbutanoate + NADP+ <=> 3-Hydroxy-3-methyl-2-oxobutanoic acid + NADPH + H+ (R04440, EC 1.1.1.86). Catalysed by ketol-acid reductoisomerase: ilvC.
Alternative to steps 2-3: (S)-2-Acetolactate => (R)-2,3-Dihydroxy-3-methylbutanoate. (R)-2,3-Dihydroxy-3-methylbutanoate + NADP+ <=> (S)-2-Acetolactate + NADPH + H+ (R04439, EC 1.1.1.86). Catalysed by ketol-acid reductoisomerase: ilvC.
(4) (R)-2,3-Dihydroxy-3-methylbutanoate => 3-Methyl-2-oxobutanoic acid. (R)-2,3-Dihydroxy-3-methylbutanoate <=> 3-Methyl-2-oxobutanoic acid + H2O (R04441, EC 4.2.1.9). Catalysed by dihydroxy-acid dehydratase: ilvD (MW046_11715).
(5) 3-Methyl-2-oxobutanoic acid <=> L-Valine. L-Valine + 2-Oxoglutarate <=> 3-Methyl-2-oxobutanoic acid + L-Glutamate (R01214, EC 2.6.1.42). Catalysed by branched-chain amino acid aminotransferase: MW046_10810, MW046_11895.
(6) New starting compound: 2-Oxobutanoate => (S)-2-Aceto-2-hydroxybutanoate. Pyruvate + 2-Oxobutanoate <=> (S)-2-Aceto-2-hydroxybutanoate + CO2 (R08648, EC 2.2.1.6). Catalysed by acetolactate synthase I/II/III large subunit: MW046_02700, ilvB, MW046_15075; acetolactate synthase I/III small subunit: ilvN.
(7) (S)-2-Aceto-2-hydroxybutanoate <=> (R)-3-Hydroxy-3-methyl-2-oxopentanoate (R05069, EC 1.1.1.86). Catalysed by ketol-acid reductoisomerase: ilvC.
(8) (R)-3-Hydroxy-3-methyl-2-oxopentanoate => (R)-2,3-Dihydroxy-3-methylpentanoate. (R)-2,3-Dihydroxy-3-methylpentanoate + NADP+ <=> (R)-3-Hydroxy-3-methyl-2-oxopentanoate + NADPH + H+ (R05068, EC 1.1.1.86). Catalysed by ketol-acid reductoisomerase: ilvC.
(9) (R)-2,3-Dihydroxy-3-methylpentanoate => (S)-3-Methyl-2-oxopentanoic acid. (R)-2,3-Dihydroxy-3-methylpentanoate <=> (S)-3-Methyl-2-oxopentanoic acid + H2O (R05070, EC 4.2.1.9). Catalysed by dihydroxy-acid dehydratase: ilvD.
(10) (S)-3-Methyl-2-oxopentanoic acid <=> L-Isoleucine. L-Isoleucine + 2-Oxoglutarate <=> (S)-3-Methyl-2-oxopentanoic acid + L-Glutamate (R02199, EC 2.6.1.42). Catalysed by branched-chain amino acid aminotransferase: MW046_10810, MW046_11895.

[Reaction sequence 2]
(1) Oxaloacetate + Acetyl-CoA => Citrate. Citrate + CoA <=> Acetyl-CoA + H2O + Oxaloacetate (R00351, EC 2.3.3.1). Catalysed by citrate synthase: MW046_06120.
(2) Citrate => Isocitrate. Citrate <=> cis-Aconitate + H2O (R01325, EC 4.2.1.3). Catalysed by aconitate hydratase: MW046_03905. Then: Isocitrate <=> cis-Aconitate + H2O (R01900, EC 4.2.1.3). Catalysed by aconitate hydratase: MW046_03905. Alternatively: Citrate <=> Isocitrate (R01324, EC 4.2.1.3). Catalysed by aconitate hydratase: MW046_03905.
(3) Isocitrate => 2-Oxoglutarate. Isocitrate + NADP+ <=> Oxalosuccinate + NADPH + H+ (R01899, EC 1.1.1.42). Catalysed by isocitrate dehydrogenase: icd (MW046_07230). Then: Oxalosuccinate <=> 2-Oxoglutarate + CO2 (R00268, EC 1.1.1.42). Catalysed by isocitrate dehydrogenase: icd. Alternatively: Isocitrate + NADP+ <=> 2-Oxoglutarate + CO2 + NADPH + H+ (R00267, EC 1.1.1.42). Catalysed by isocitrate dehydrogenase: icd.

[Reaction sequence 3]
(1) L-Glutamate => LysW-L-glutamate. L-Glutamate + alpha-Aminoadipate carrier protein LysW + ATP <=> LysW-L-glutamate + ADP + Orthophosphate (R10929, EC 6.3.2.60). Catalysed by glutamate---[amino group carrier protein] ligase: lysX (MW046_06605).
(2) LysW-L-glutamate => LysW-L-glutamyl 5-phosphate. LysW-L-glutamate + ATP <=> LysW-L-glutamyl 5-phosphate + ADP (R10930, EC 2.7.2.19). Catalysed by [amino group carrier protein]-L-2-aminoadipate/L-glutamate 6-kinase: MW046_06595.
(3) LysW-L-glutamyl 5-phosphate => LysW-L-glutamate 5-semialdehyde. LysW-L-glutamyl 5-phosphate + NADPH + H+ <=> LysW-L-glutamate 5-semialdehyde + NADP+ + Orthophosphate (R10931, EC 1.2.1.106). Catalysed by [amino group carrier protein]-6-phospho-L-2-aminoadipate/5-phospho-L-glutamate reductase: argC (MW046_06600).
(4) LysW-L-glutamate 5-semialdehyde => LysW-L-ornithine. LysW-L-glutamate 5-semialdehyde + L-Glutamate <=> LysW-L-ornithine + 2-Oxoglutarate (R10932, EC 2.6.1.-). Catalysed by [amino-group carrier protein]-gamma-(L-lysyl/L-ornithyl)-L-glutamate aminotransferase: MW046_06590.
(5) LysW-L-ornithine => L-Ornithine. LysW-L-ornithine + H2O <=> L-Ornithine + alpha-Aminoadipate carrier protein LysW (R10933, EC 3.5.1.132). Catalysed by [amino group carrier protein]-lysine/ornithine hydrolase: MW046_06585.

[Reaction sequence 4]
(1) Pyruvate => (R)-2-Methylmalate. Acetyl-CoA + Pyruvate + H2O <=> (R)-2-Methylmalate + CoA (R07399, EC 2.3.3.21). Catalysed by (R)-citramalate synthase: MW046_05960.
(2) (R)-2-Methylmalate => 2-Methylmaleate. (R)-2-Methylmalate <=> 2-Methylmaleate + H2O (R03896, EC 4.2.1.35). Catalysed by 3-isopropylmalate/(R)-2-methylmalate dehydratase large subunit: leuC (MW046_12550); 3-isopropylmalate/(R)-2-methylmalate dehydratase small subunit: leuD (MW046_12545).
(3) 2-Methylmaleate => D-erythro-3-Methylmalate. 2-Methylmaleate + H2O <=> D-erythro-3-Methylmalate (R03898, EC 4.2.1.35). Catalysed by 3-isopropylmalate/(R)-2-methylmalate dehydratase large subunit: leuC; 3-isopropylmalate/(R)-2-methylmalate dehydratase small subunit: leuD.
(4) D-erythro-3-Methylmalate => 2-Oxobutanoate. 2-Oxobutanoate + CO2 + NADH + H+ <=> D-erythro-3-Methylmalate + NAD+ (R00994, EC 1.1.1.85). Catalysed by 3-isopropylmalate dehydrogenase: MW046_12540.

[Reaction sequence 5]
(1) 3-Methyl-2-oxobutanoic acid + Acetyl-CoA => alpha-Isopropylmalate. alpha-Isopropylmalate + CoA <=> Acetyl-CoA + 3-Methyl-2-oxobutanoic acid + H2O (R01213, EC 2.3.3.13). Catalysed by 2-isopropylmalate synthase: MW046_12575.
(2) alpha-Isopropylmalate => (2R,3S)-3-Isopropylmalate. alpha-Isopropylmalate <=> 2-Isopropylmaleate + H2O (R03968, EC 4.2.1.33). Catalysed by 3-isopropylmalate/(R)-2-methylmalate dehydratase large subunit: leuC; 3-isopropylmalate/(R)-2-methylmalate dehydratase small subunit: leuD. Then: (2R,3S)-3-Isopropylmalate <=> 2-Isopropylmaleate + H2O (R04001, EC 4.2.1.33). Catalysed by 3-isopropylmalate/(R)-2-methylmalate dehydratase large subunit: leuC; 3-isopropylmalate/(R)-2-methylmalate dehydratase small subunit: leuD.
(3) (2R,3S)-3-Isopropylmalate => 4-Methyl-2-oxopentanoate. (2R,3S)-3-Isopropylmalate + NAD+ <=> (2S)-2-Isopropyl-3-oxosuccinate + NADH + H+ (R04426, EC 1.1.1.85). Catalysed by 3-isopropylmalate dehydrogenase: MW046_12540. Then: 4-Methyl-2-oxopentanoate + CO2 <=> (2S)-2-Isopropyl-3-oxosuccinate (R01652). Non-enzymatic.

[Reaction sequence 6 (genes listed for only part of it)]
(1) L-2-Aminoadipate => LysW-gamma-L-alpha-aminoadipate. Reaction R09775. No gene is listed for this step.
(2) LysW-gamma-L-alpha-aminoadipate => LysW-gamma-L-alpha-aminoadipyl 6-phosphate. LysW-gamma-L-alpha-aminoadipate + ATP <=> LysW-gamma-L-alpha-aminoadipyl 6-phosphate + ADP (R09776, EC 2.7.2.17). Catalysed by [amino group carrier protein]-L-2-aminoadipate/L-glutamate 6-kinase: MW046_06595.
(3) LysW-gamma-L-alpha-aminoadipyl 6-phosphate => LysW-gamma-L-alpha-aminoadipate 6-semialdehyde. LysW-gamma-L-alpha-aminoadipyl 6-phosphate + NADPH + H+ <=> LysW-gamma-L-alpha-aminoadipate 6-semialdehyde + NADP+ + Orthophosphate (R09777, EC 1.2.1.103). Catalysed by [amino group carrier protein]-6-phospho-L-2-aminoadipate/5-phospho-L-glutamate reductase: argC.
(4) LysW-gamma-L-alpha-aminoadipate 6-semialdehyde => LysW-gamma-L-lysine. LysW-gamma-L-alpha-aminoadipate 6-semialdehyde + L-Glutamate <=> LysW-gamma-L-lysine + 2-Oxoglutarate (R09778, EC 2.6.1.118). Catalysed by [amino-group carrier protein]-gamma-(L-lysyl/L-ornithyl)-L-glutamate aminotransferase: MW046_06590.
(5) LysW-gamma-L-lysine => L-Lysine. LysW-gamma-L-lysine + H2O <=> L-Lysine + alpha-Aminoadipate carrier protein LysW (R09779, EC 3.5.1.130). Catalysed by [amino group carrier protein]-lysine/ornithine hydrolase: MW046_06585.

[Reaction sequence 7 (genes listed for only part of it)]
(1) L-Aspartate => 4-Phospho-L-aspartate. ATP + L-Aspartate <=> ADP + 4-Phospho-L-aspartate (R00480, EC 2.7.2.4). Catalysed by aspartate kinase: MW046_07780.
(2) 4-Phospho-L-aspartate => L-Aspartate 4-semialdehyde. L-Aspartate 4-semialdehyde + Orthophosphate + NADP+ <=> 4-Phospho-L-aspartate + NADPH + H+ (R02291, EC 1.2.1.11). Catalysed by aspartate-semialdehyde dehydrogenase: asd (MW046_04895).
(3) L-Aspartate 4-semialdehyde => L-2,4-Diaminobutanoate. L-Glutamate + L-Aspartate 4-semialdehyde <=> 2-Oxoglutarate + L-2,4-Diaminobutanoate (R06977, EC 2.6.1.76). Catalysed by diaminobutyrate-2-oxoglutarate transaminase: MW046_08490.
(4) L-2,4-Diaminobutanoate => N(gamma)-Acetyldiaminobutyrate. Reaction R06978. No gene is listed for this step.
(5) N(gamma)-Acetyldiaminobutyrate => Ectoine. Reaction R06979. No gene is listed for this step.

[Further reactions]
N-Acetylornithine => L-Ornithine. N-Acetylornithine + H2O <=> Acetate + L-Ornithine (R00669, EC 3.5.1.16). Catalysed by acetylornithine deacetylase: MW046_07325.
Links 2-Oxoglutarate + L-Phenylalanine and L-Glutamate + Phenylpyruvate. L-Phenylalanine + 2-Oxoglutarate <=> Phenylpyruvate + L-Glutamate (R00694, EC 2.6.1.1). Catalysed by aspartate aminotransferase: MW046_05570, MW046_06925.
Links 2-Oxoglutarate + L-Tyrosine and L-Glutamate + 3-(4-Hydroxyphenyl)pyruvate. L-Tyrosine + 2-Oxoglutarate <=> 3-(4-Hydroxyphenyl)pyruvate + L-Glutamate (R00734, EC 2.6.1.1). Catalysed by aspartate aminotransferase: MW046_05570, MW046_06925.
2-Oxoglutarate => Succinyl-CoA. 2 Reduced ferredoxin + Succinyl-CoA + CO2 + 2 H+ <=> 2 Oxidized ferredoxin + 2-Oxoglutarate + CoA (R01197, EC 1.2.7.11, 1.2.7.3). Catalysed by 2-oxoglutarate/2-oxoacid ferredoxin oxidoreductase subunit alpha: MW046_03750; 2-oxoglutarate/2-oxoacid ferredoxin oxidoreductase subunit beta: MW046_03755.
2-Oxoglutarate => Succinyl-CoA. 2-Oxoglutarate + CoA + NAD+ <=> Succinyl-CoA + CO2 + NADH + H+ (R08549, EC 1.2.1.105). Catalysed by dihydrolipoyl dehydrogenase: lpdA (MW046_07890).
2-Oxoadipate => Glutaryl-CoA. 2-Oxoadipate + CoA + NAD+ <=> Glutaryl-CoA + CO2 + NADH + H+ (R01933, EC 1.2.1.-). Catalysed by dihydrolipoyl dehydrogenase: lpdA.
Pyruvate => Acetyl-CoA. Pyruvate + CoA + NAD+ <=> Acetyl-CoA + CO2 + NADH + H+ (R00209, EC 1.2.1.104). Catalysed by pyruvate dehydrogenase E1 component subunit alpha: MW046_02430, MW046_06730, pdhA (MW046_07905), MW046_18420; pyruvate dehydrogenase E1 component subunit beta: MW046_07900, MW046_18425; dihydrolipoyl dehydrogenase: lpdA; pyruvate dehydrogenase E2 component (dihydrolipoyllysine-residue acetyltransferase): MW046_07895, MW046_18430.
Pyruvate => Acetyl-CoA. 2 Reduced ferredoxin + Acetyl-CoA + CO2 + 2 H+ <=> 2 Oxidized ferredoxin + Pyruvate + CoA (R01196, EC 1.2.7.1, 1.2.7.11). Catalysed by pyruvate ferredoxin oxidoreductase alpha subunit: MW046_04140; pyruvate ferredoxin oxidoreductase beta subunit: MW046_04135; 2-oxoglutarate/2-oxoacid ferredoxin oxidoreductase subunit alpha: MW046_03750; 2-oxoglutarate/2-oxoacid ferredoxin oxidoreductase subunit beta: MW046_03755.
3-Methyl-2-oxobutanoic acid => 2-Methylpropanoyl-CoA. 3-Methyl-2-oxobutanoic acid + CoA + NAD+ <=> 2-Methylpropanoyl-CoA + CO2 + NADH + H+ (R01210, EC 1.2.1.25). Catalysed by dihydrolipoyl dehydrogenase: lpdA.
2-Oxobutanoate => Propanoyl-CoA. 2 Oxidized ferredoxin + 2-Oxobutanoate + CoA <=> 2 Reduced ferredoxin + Propanoyl-CoA + CO2 + 2 H+ (R01199, EC 1.2.7.1). Catalysed by pyruvate ferredoxin oxidoreductase alpha subunit: MW046_04140; pyruvate ferredoxin oxidoreductase beta subunit: MW046_04135.
2-Oxobutanoate <=> (S)-2-Aminobutanoate. (S)-2-Aminobutanoate + 2-Oxoglutarate <=> 2-Oxobutanoate + L-Glutamate (R10991, EC 2.6.1.42). Catalysed by branched-chain amino acid aminotransferase: MW046_10810, MW046_11895.
(S)-3-Methyl-2-oxopentanoic acid => (S)-2-Methylbutanoyl-CoA. (S)-3-Methyl-2-oxopentanoic acid + CoA + NAD+ <=> (S)-2-Methylbutanoyl-CoA + CO2 + NADH + H+ (R03171, EC 1.2.1.25). Catalysed by dihydrolipoyl dehydrogenase: lpdA.
Oxaloacetate <=> L-Aspartate. L-Aspartate + 2-Oxoglutarate <=> Oxaloacetate + L-Glutamate (R00355, EC 2.6.1.1). Catalysed by aspartate aminotransferase: MW046_05570, MW046_06925.
alpha-Isopropylmalate => (2R,3S)-3-Isopropylmalate. (2R,3S)-3-Isopropylmalate <=> alpha-Isopropylmalate (R10170, EC 4.2.1.33). Catalysed by 3-isopropylmalate/(R)-2-methylmalate dehydratase large subunit: leuC; 3-isopropylmalate/(R)-2-methylmalate dehydratase small subunit: leuD.
(2R,3S)-3-Isopropylmalate => 4-Methyl-2-oxopentanoate. (2R,3S)-3-Isopropylmalate + NAD+ <=> 4-Methyl-2-oxopentanoate + CO2 + NADH + H+ (R10052, EC 1.1.1.85). Catalysed by 3-isopropylmalate dehydrogenase: MW046_12540.
4-Methyl-2-oxopentanoate <=> L-Leucine. L-Leucine + 2-Oxoglutarate <=> 4-Methyl-2-oxopentanoate + L-Glutamate (R01090, EC 2.6.1.42). Catalysed by branched-chain amino acid aminotransferase: MW046_10810, MW046_11895.
4-Methyl-2-oxopentanoate => 3-Methylbutanoyl-CoA. 4-Methyl-2-oxopentanoate + CoA + NAD+ <=> 3-Methylbutanoyl-CoA + CO2 + NADH + H+ (R01651, EC 1.2.1.25). Catalysed by dihydrolipoyl dehydrogenase: lpdA.
L-Alanine <=> Pyruvate. L-Alanine + Glyoxylate <=> Pyruvate + Glycine (R00369, EC 2.6.1.44). Catalysed by alanine-glyoxylate transaminase / serine-glyoxylate transaminase / serine-pyruvate transaminase: MW046_03290.
2-(2'-Methylthio)ethylmalic acid <=> 3-(2'-Methylthio)ethylmalic acid (R08620, EC 4.2.1.170). Catalysed by 3-isopropylmalate/(R)-2-methylmalate dehydratase large subunit: leuC.
Links 2-Oxo-5-methylthiopentanoic acid and Homomethionine. 2-Oxo-5-methylthiopentanoic acid + L-Amino acid <=> Homomethionine + 2-Oxo acid (R08622, EC 2.6.1.-). Catalysed by branched-chain amino acid aminotransferase: MW046_10810, MW046_11895.
2-(3'-Methylthio)propylmalic acid <=> 3-(3'-Methylthio)propylmalic acid (R08624, EC 4.2.1.170). Catalysed by 3-isopropylmalate/(R)-2-methylmalate dehydratase large subunit: leuC.
Links 2-Oxo-6-methylthiohexanoic acid and Dihomomethionine. 2-Oxo-6-methylthiohexanoic acid + L-Amino acid <=> Dihomomethionine + 2-Oxo acid (R08626, EC 2.6.1.-). Catalysed by branched-chain amino acid aminotransferase: MW046_10810, MW046_11895.
2-(4'-Methylthio)butylmalic acid <=> 3-(4'-Methylthio)butylmalic acid (R08628, EC 4.2.1.170). Catalysed by 3-isopropylmalate/(R)-2-methylmalate dehydratase large subunit: leuC.
2-(5'-Methylthio)pentylmalic acid <=> 3-(5'-Methylthio)pentylmalic acid (R08634, EC 4.2.1.170). Catalysed by 3-isopropylmalate/(R)-2-methylmalate dehydratase large subunit: leuC.
2-(6'-Methylthio)hexylmalic acid <=> 3-(6'-Methylthio)hexylmalic acid (R08641, EC 4.2.1.170). Catalysed by 3-isopropylmalate/(R)-2-methylmalate dehydratase large subunit: leuC.
2-(7'-Methylthio)heptylmalic acid <=> 3-(7'-Methylthio)heptylmalic acid (R08645, EC 4.2.1.170). Catalysed by 3-isopropylmalate/(R)-2-methylmalate dehydratase large subunit: leuC.

The pathway described above: 2-Oxocarboxylic acid metabolism - Halocatena salina
KEGG pathway haad01210
Class: Pathway map

[Modules complete in this genome]
Valine/isoleucine biosynthesis, pyruvate => valine / 2-oxobutanoate => isoleucine (M00019)
Citrate cycle, first carbon oxidation, oxaloacetate => 2-oxoglutarate (M00010)
Citrate cycle, second carbon oxidation, 2-oxoglutarate => oxaloacetate (M00011)
Ornithine biosynthesis, mediated by LysW, glutamate => ornithine (M00763)
Isoleucine biosynthesis, pyruvate => 2-oxobutanoate (M00535)
Leucine biosynthesis, 2-oxoisovalerate => 2-oxoisocaproate (M00432)
Pyruvate oxidation, pyruvate => acetyl-CoA (M00307)
